filtered-Reactions.tbl (DriesClose/Validation-PaRMMoSaHN): mevalonate pathway I
Organism: an organism or community that the file does not name
8 reactions and 7 genes.

reaction | equation | compartment | EC | gene rule | PMID
Acetyl-CoA:acetyl-CoA C-acetyltransferase | 2 Acetyl-CoA <-> CoA + Acetoacetyl-CoA | cytosol | 2.3.1.16, 2.3.1.9 | EABAIN_08110 or EABAIN_09725 | -
acetyl-CoA:acetoacetyl-CoA C-acetyltransferase (thioester-hydrolysing, carboxymethyl-forming) | H2O + Acetyl-CoA + Acetoacetyl-CoA -> H+ + CoA + HMG-CoA | cytosol | 2.3.3.10, 4.1.3.5 | EABAIN_08115 | -
(R)-Mevalonate:NADP+ oxidoreductase (CoA acylating) | 2 H+ + 2 NADPH + HMG-CoA -> 2 NADP + CoA + Mevalonic acid | cytosol | 1.1.1.34 | EABAIN_08105 | -
ATP:(R)-mevalonate 5-phosphotransferase | ATP + Mevalonic acid -> H+ + ADP + 5-phosphomevalonate | cytosol | 2.7.1.36 | EABAIN_02225 | -
ATP:(R)-5-diphosphomevalonate carboxy-lyase (adding ATP; isopentenyl-diphosphate-forming) | ATP + 5-diphosphomevalonate -> Phosphate + CO2 + ADP + Isopentenyldiphosphate | cytosol | 4.1.1.33 | EABAIN_02230 | -
Isopentenyl-diphosphate delta3-delta2-isomerase | Isopentenyldiphosphate <-> DMAPP | cytosol | 5.3.3.2 | EABAIN_02240 | -
butanoyl-CoA:acetyl-CoA C-butanoyltransferase | Acetyl-CoA + Butyryl-CoA <-> CoA + 3-Oxohexanoyl-CoA | cytosol | 2.3.1.9, 2.3.1.16 | EABAIN_08110 or EABAIN_09725 | -
Isopentenyl phosphate isomerase | Isopentenyl phosphate <-> DMAP | cytosol | 5.3.3.2 | EABAIN_02240 | -